471876.6 (emmamglass/PATHGENN): Glycine, serine and threonine metabolism
Organism: Streptococcus pyogenes NZ131
7 reactions and 10 genes.
The model file names no subsystems; reactions are grouped by the subsystem or pathway that their identifiers have in BiGG, VMH, KEGG or MetaCyc, so a group may be only a fragment of its pathway.
The model names genes by KEGG entries, such as spg:SpyM3_0664. These are probably homologs, not this organism's own genes.

1. dihydrolipoylprotein:NAD+ oxidoreductase, EC 1.8.1.4
   Dihydrolipolprotein + NAD <=> Lipoylprotein + NADH + H+  (cytosol)
   Genes: spg:SpyM3_0664

2. R09800, EC 3.5.4.44
   Ectoine + H2O <=> (2S)-2-acetamido-4-aminobutanoate  (cytosol)
   Genes: cace:CACET_c38080 or ocn:CUC15_04445

3. L-O-Phosphoserine phosphohydrolase, EC 3.1.3.3
   phosphoserine + H2O => Phosphate + L-Serine  (cytosol)
   Genes: obj:EIO64_02585 or pmg:P9301_05411

4. L-Serine Ammonia-Lyase, EC 4.2.1.13, 4.3.1.17, 4.3.1.19
   L-Serine => NH3 + Pyruvate  (cytosol)
   Genes: soz:Spy49_1794 or spm:spyM18_2225

5. 5,10-Methylenetetrahydrofolate:glycine hydroxymethyltransferase, EC 2.1.2.1
   Tetrahydrofolate + L-Serine <=> Glycine + 5-10-Methylenetetrahydrofolate + H2O  (cytosol)
   Genes: soz:Spy49_0898

6. Aspartate-Semialdehyde Dehydrogenase, EC 1.2.1.11
   4-Phospho-L-aspartate + NADPH + H+ <=> NADP + Phosphate + L-Aspartate4-semialdehyde  (cytosol)
   Genes: kci:CKCE_0405

7. L-2,4-diaminobutyrate:2-oxoglutarate 4-aminotransferase, EC 2.6.1.-, 2.6.1.76
   L-Aspartate4-semialdehyde + L-Glutamate <=> L-2,4-Diaminobutyrate + 2-Oxoglutarate  (cytosol)
   Genes: thk:CCZ27_04215